# Cardiolipin Biosynthesis CL(18:2(9Z,12Z)/22:5(4Z,7Z,10Z,13Z,16Z)/20:4(5Z,8Z,11Z,14Z)/20:3(11Z,14Z,17Z)) (SMP0659162)

Organism: Rattus norvegicus
Category: Metabolite Pathway / Metabolic

## Summary
Cardiolipin (CL) is an important component of the inner mitochondrial membrane where it constitutes about 20% of the total lipid composition. It is essential for the optimal function of numerous enzymes that are involved in mitochondrial energy metabolism (Wikipedia). Cardiolipin biosynthesis occurs mainly in the mitochondria, but there also exists an alternative synthesis route for CDP-diacylglycerol that takes place in the endoplasmic reticulum. This second route may supplement this pathway. All membrane-localized enzymes are coloured dark green in the image. First, dihydroxyacetone phosphate (or glycerone phosphate) from glycolysis is used by the cytosolic enzyme glycerol-3-phosphate dehydrogenase [NAD(+)] to synthesize sn-glycerol 3-phosphate. Second, the mitochondrial outer membrane enzyme glycerol-3-phosphate acyltransferase esterifies an acyl-group to the sn-1 position of sn-glycerol 3-phosphate to form 1-acyl-sn-glycerol 3-phosphate (lysophosphatidic acid or LPA). Third, the enzyme 1-acyl-sn-glycerol-3-phosphate acyltransferase converts LPA into phosphatidic acid (PA or 1,2-diacyl-sn-glycerol 3-phosphate) by esterifying an acyl-group to the sn-2 position of the glycerol backbone. PA is then transferred to the inner mitochondrial membrane to continue cardiolipin synthesis. Fourth, magnesium-dependent phosphatidate cytidylyltransferase catalyzes the conversion of PA into CDP-diacylglycerol. Fifth, CDP-diacylglycerol--glycerol-3-phosphate 3-phosphatidyltransferase synthesizes phosphatidylglycerophosphate (PGP). Sixth, phosphatidylglycerophosphatase and protein-tyrosine phosphatase dephosphorylates PGP to form phosphatidylglycerol (PG). Last, cardiolipin synthase catalyzes the synthesis of cardiolipin by transferring a phosphatidyl group from a second CDP-diacylglycerol to PG. It requires a divalent metal cation cofactor.

## References
PMID 15057822, PMID 22673903, PMID 15489334, PMID 15632090